One subsystem of blankName (saracardoso/Metabolic_Models), a genome-scale metabolic model of Homo sapiens: 10 reactions and 13 genes.

reaction | equation | compartment | EC | gene rule | PMID
MAR00806 | globotriaosylceramide + UDP-N-acetyl-D-galactosamine -> globoside + H+ + UDP | lysosome | 2.4.1.79 | B3GALNT1 | - Closed in the default model.
MAR00801 | LacCer pool + UDP-galactose -> globotriaosylceramide + H+ + UDP | cytosol | 2.4.1.228 | A4GALT | -
MAR00803 | globotriaosylceramide + H2O -> galactose + LacCer pool | cytosol | 3.2.1.22 | GLA | -
MAR00805 | globotriaosylceramide + UDP-N-acetyl-D-galactosamine -> globoside + H+ + UDP | cytosol | 2.4.1.79 | B3GALNT1 | - Closed in the default model.
MAR00807 | globoside + H2O -> globotriaosylceramide + N-acetylgalactosamine | cytosol | 3.2.1.52 | HEXB or HEXD or HEXA | -
MAR00809 | globoside + UDP-galactose -> galactosylgloboside + H+ + UDP | cytosol | 2.4.1.- | B3GALT5 | -
MAR00812 | CMP-N-acetylneuraminate + galactosylgloboside -> CMP + monosialylgalactosylgloboside | cytosol | 2.4.99.4 | ST3GAL1 or ST3GAL4 or ST3GAL2 | -
MAR00814 | monosialylgalactosylgloboside + UDP-N-acetyl-D-galactosamine -> H+ + UDP + V3(NeuAc)2-Gb5Cer | cytosol | 2.4.99.8 | ST8SIA1 | -
MAR00810 | globoside + UDP-N-acetyl-D-galactosamine -> H+ + IV3GalNAca-Gb4Cer + UDP | cytosol | 2.4.1.88 | GBGT1 | -
MAR00811 | H2O + IV3GalNAca-Gb4Cer -> globoside + N-acetylgalactosamine | cytosol | 3.2.1.49 | NAGA | -

Subsystem: Glycosphingolipid biosynthesis-globo series